Path2Models BMID000000142465: Zeatin biosynthesis
Organism: Nocardiopsis alba (strain ATCC BAA-2165 / BE74)
1 reaction and 1 gene.
The model assigns no subsystems; reactions are grouped by the KEGG pathway of their KEGG reaction, so a group may be only a fragment of its pathway. Arrows are two-way because the pipeline did not curate directions.

1. delta2-isopentenyl-diphosphate:tRNA isopentenyltransferase, EC 2.5.1.75, 2.5.1.8
   Dimethylallyl diphosphate + polynucleotide <-> diphosphate(3-) + tRNA containing 6-isopentenyladenosine  (intracellular)
   Genes: B005_3575
   KEGG R01122